Biosynthesis of unsaturated fatty acids in Faecalibacterium prausnitzii SL3/3
Subsystem of Path2Models BMID000000142355, a genome-scale metabolic model of Faecalibacterium prausnitzii SL3/3. It holds 6 reactions and 6 genes.
The model assigns no subsystems; reactions are grouped by the KEGG pathway of their KEGG reaction, so a group may be only a fragment of its pathway. Arrows are two-way because the pipeline did not curate directions.

- H2O + (2E)-Octadecenoyl-[acp] <=> 3-Hydroxyoctadecanoyl-[acp] in the intracellular. R07764 (EC 4.2.1.134), encoded by FPR_14910. KEGG R07764.
- H(+) + 3-Oxostearoyl-[acp] + NADPH <=> 3-Hydroxyoctadecanoyl-[acp] + NADP(+) in the intracellular. R07763 (EC 1.1.1.100), encoded by FPR_14890. KEGG R07763.
- H(+) + 3-oxooctadecanoyl-CoA(4-) + NADPH <=> 3-hydroxyoctadecanoyl-CoA(4-) + NADP(+) in the intracellular. R07759 (EC 1.1.1.-, 1.1.1.211, 1.1.1.330), encoded by FPR_14890. KEGG R07759.
- CO(2) + 3-Oxostearoyl-[acp] + holo-[acyl-carrier protein] <=> carboxyacetyl-[acyl-carrier protein] + palmitoyl-[acyl-carrier protein] in the intracellular. R07762 (EC 2.3.1.179, 2.3.1.199, 2.3.1.41), encoded by FPR_14900. KEGG R07762.
- H(+) + NADH(2-) + (2E)-Octadecenoyl-[acp] <=> Octadecanoyl-[acyl-carrier protein] + NAD(+) in the intracellular. R07765 (EC 1.3.1.93), encoded by FPR_14860. KEGG R07765.
- H2O + palmitoyl-CoA <=> H(+) + palmitate + CoA in the intracellular. Palmitoyl-CoA hydrolase (EC 3.1.2.2, 3.1.2.22), encoded by FPR_02970 or FPR_12530. KEGG R01274.

Genes: FPR_14910, FPR_14900, FPR_14890, FPR_14860, FPR_02970, FPR_12530